Metabolic pathways - Actinoalloteichus sp. GBA129-24 (part 6 of 9)
KEGG pathway acti01100
Organism: Actinoalloteichus sp. GBA129-24 (Prokaryotes > Bacteria > Actinomycetota > Actinoalloteichus)
Derived from the reference map by orthology, which does not show that the pathway is active here.

Further reactions
delta-Carotene <=> alpha-Carotene (R06962, EC 5.5.1.19). Catalysed by lycopene beta-cyclase: UA75_12655.
Prephenate <=> 3-(4-Hydroxyphenyl)pyruvate. Prephenate + NAD+ <=> 3-(4-Hydroxyphenyl)pyruvate + CO2 + NADH + H+ (R01728, EC 1.3.1.12). Catalysed by prephenate dehydrogenase: UA75_00850.
Phosphatidate <=> CDP-diacylglycerol. CTP + Phosphatidate <=> Diphosphate + CDP-diacylglycerol (R01799, EC 2.7.7.41). Catalysed by phosphatidate cytidylyltransferase: UA75_08930.
(S)-beta-Tyrosyl-[pcp] <=> 3-(4-Hydroxyphenyl)-3-oxopropanoyl-[pcp] (R11369). Catalysed by PLP-dependent transaminase: UA75_18000.
(R)-2-Aza-beta-tyrosyl-[pcp] <=> (R)-2-Aza-3-chloro-beta-tyrosyl-[pcp]. (R)-2-Aza-beta-tyrosyl-[pcp] + FADH2 + Cl- + Oxygen + H+ <=> (R)-2-Aza-3-chloro-beta-tyrosyl-[pcp] + FAD + 2 H2O (R11393, EC 1.14.19.-). Catalysed by FAD-dependent halogenase: UA75_18105; flavin reductase: UA75_19065.
L-Arogenate <=> L-Phenylalanine. L-Arogenate <=> L-Phenylalanine + H2O + CO2 (R00691, EC 4.2.1.51). Catalysed by prephenate dehydratase: UA75_00585.
L-Glutamate 5-semialdehyde <=> L-Glutamate. L-Glutamate 5-semialdehyde + NADP+ + H2O <=> L-Glutamate + NADPH + H+ (R13148, EC 1.2.1.88). Catalysed by 1-pyrroline-5-carboxylate dehydrogenase: UA75_27070.
O-Acetyl-L-serine + Hydrogen sulfide <=> L-Cysteine. O-Acetyl-L-serine + Hydrogen sulfide <=> L-Cysteine + Acetate (R00897, EC 2.5.1.47). Catalysed by cysteine synthase: UA75_02460.
Betaine aldehyde <=> Betaine. Betaine aldehyde + NAD+ + H2O <=> Betaine + NADH + 2 H+ (R02565, EC 1.2.1.8). Catalysed by betaine-aldehyde dehydrogenase: UA75_11670.
Betaine aldehyde <=> Betaine. Betaine aldehyde + NADP+ + H2O <=> Betaine + NADPH + 2 H+ (R02566, EC 1.2.1.8). Catalysed by betaine-aldehyde dehydrogenase: UA75_11670.
Starch <=> D-Glucose 1-phosphate. Starch + Orthophosphate <=> Amylose + D-Glucose 1-phosphate (R02111, EC 2.4.1.1). Catalysed by glycogen phosphorylase: UA75_06275; 4-alpha-glucanotransferase: UA75_06705.
UDP-N-acetyl-alpha-D-glucosamine <=> UDP-N-acetyl-D-mannosamine (R00420, EC 5.1.3.14). Catalysed by UDP-N-acetylglucosamine 2-epimerase (non-hydrolysing): UA75_02115.
UDP-alpha-D-galactose <=> UDP-alpha-D-galactofuranose (R00505, EC 5.4.99.9). Catalysed by UDP-galactopyranose mutase: UA75_00680.
Hexadecanoic acid <=> Palmitoyl-CoA. ATP + Hexadecanoic acid + CoA <=> AMP + Palmitoyl-CoA + Diphosphate (R01280, EC 6.2.1.3). Catalysed by long-chain-fatty-acid---CoA ligase: UA75_13615, UA75_17510, UA75_25450, UA75_28655.
Ubiquinone + NADH + H+ => Ubiquinol + NAD+. Ubiquinone + NADH + H+ + 4 H+ <=> Ubiquinol + NAD+ + 4 H+ (R11945, EC 7.1.1.2). Catalysed by NADH-quinone oxidoreductase subunit A: UA75_02565; NADH-quinone oxidoreductase subunit B: UA75_02570; NADH-quinone oxidoreductase subunit C: UA75_02575; NADH-quinone oxidoreductase subunit D: UA75_02580; NADH-quinone oxidoreductase subunit E: UA75_02585; NADH-quinone oxidoreductase subunit F: UA75_02590; NADH-quinone oxidoreductase subunit G: UA75_02595; NADH-quinone oxidoreductase subunit H: UA75_02600; NADH-quinone oxidoreductase subunit I: UA75_02605; NADH-quinone oxidoreductase subunit J: UA75_02610; NADH-quinone oxidoreductase subunit K: UA75_02615; NADH-quinone oxidoreductase subunit L: UA75_02620; NADH-quinone oxidoreductase subunit M: UA75_02625; NADH-quinone oxidoreductase subunit N: UA75_02630.
D-Ribose 5-phosphate <=> 5-Phospho-alpha-D-ribose 1-diphosphate. ATP + D-Ribose 5-phosphate <=> AMP + 5-Phospho-alpha-D-ribose 1-diphosphate (R01049, EC 2.7.6.1). Catalysed by ribose-phosphate pyrophosphokinase: UA75_03730.
Anthranilate <=> Catechol. Anthranilate + Oxygen + NADH + H+ <=> Catechol + Ammonia + CO2 + NAD+ (R00823, EC 1.14.12.1). Catalysed by anthranilate 1,2-dioxygenase small subunit: UA75_12805.
Anthranilate <=> Catechol. Anthranilate + Oxygen + NADPH + H+ <=> Catechol + Ammonia + CO2 + NADP+ (R00825, EC 1.14.12.1). Catalysed by anthranilate 1,2-dioxygenase small subunit: UA75_12805.
Salicylate <=> 2,5-Dihydroxybenzoate. Salicylate + NADH + Oxygen + H+ <=> 2,5-Dihydroxybenzoate + NAD+ + H2O (R07709, EC 1.14.13.172). Catalysed by salicylate 5-hydroxylase large subunit: UA75_12800.
Salicylate <=> 2,5-Dihydroxybenzoate. Salicylate + NADPH + Oxygen + H+ <=> 2,5-Dihydroxybenzoate + NADP+ + H2O (R07710, EC 1.14.13.172). Catalysed by salicylate 5-hydroxylase large subunit: UA75_12800.
D-Ribose 5-phosphate + D-Glyceraldehyde 3-phosphate + L-Glutamine <=> Pyridoxal phosphate. D-Ribose 5-phosphate + D-Glyceraldehyde 3-phosphate + L-Glutamine <=> Pyridoxal phosphate + L-Glutamate + 3 H2O + Orthophosphate (R10089, EC 4.3.3.6). Catalysed by pyridoxal 5'-phosphate synthase pdxS subunit: UA75_10880; pyridoxal 5'-phosphate synthase pdxT subunit: UA75_10910.
2-Oxoadipate <=> Glutaryl-CoA. 2-Oxoadipate + CoA + NAD+ <=> Glutaryl-CoA + CO2 + NADH + H+ (R01933, EC 1.2.1.-). Catalysed by dihydrolipoyl dehydrogenase: UA75_06125, UA75_25645.
Cadaverine <=> N-Hydroxycadaverine. Cadaverine + FADH2 + Oxygen <=> N-Hydroxycadaverine + FAD + H2O (R13598, EC 1.14.13.-). Catalysed by putrescine/cadaverine/1,3-diaminopropane N-hydroxylase: UA75_12105.
Malonyl-[acyl-carrier protein] + Hexadecanoyl-[acp] <=> 3-Oxostearoyl-[acp]. Hexadecanoyl-[acp] + Malonyl-[acyl-carrier protein] <=> 3-Oxostearoyl-[acp] + Acyl-carrier protein + CO2 (R07762, EC 2.3.1.179). Catalysed by 3-oxoacyl-[acyl-carrier-protein] synthase II: UA75_05735, UA75_06475, UA75_26015.
3-Oxostearoyl-[acp] <=> (3R)-3-Hydroxyoctadecanoyl-[acyl-carrier protein]. 3-Oxostearoyl-[acp] + NADPH + H+ <=> (3R)-3-Hydroxyoctadecanoyl-[acyl-carrier protein] + NADP+ (R07763, EC 1.1.1.100). Catalysed by 3-oxoacyl-[acyl-carrier protein] reductase: UA75_05500, UA75_05715, UA75_10970, UA75_11115, UA75_12670, UA75_13640, UA75_19850, UA75_22775, UA75_30290.
(3R)-3-Hydroxyoctadecanoyl-[acyl-carrier protein] <=> (2E)-Octadecenoyl-[acp]. (3R)-3-Hydroxyoctadecanoyl-[acyl-carrier protein] <=> (2E)-Octadecenoyl-[acp] + H2O (R07764, EC 2.3.1.-, 4.2.1.-). Catalysed by 3-hydroxyacyl-[acyl-carrier-protein] dehydratase: UA75_05725.
CoA <=> Acyl-carrier protein. CoA + Apo-[acyl-carrier protein] <=> Adenosine 3',5'-bisphosphate + Acyl-carrier protein (R01625, EC 2.7.8.7, 2.7.8.-). Catalysed by holo-[acyl-carrier protein] synthase: UA75_28520; enterobactin synthetase component D / holo-[acyl-carrier protein] synthase: UA75_15030; 4'-phosphopantetheinyl transferase: UA75_21480.
Acyl-carrier protein <=> Pantetheine 4'-phosphate. Acyl-carrier protein + H2O <=> Pantetheine 4'-phosphate + Apo-[acyl-carrier protein] (R01623, EC 3.1.4.14). Catalysed by [acyl-carrier-protein] phosphodiesterase: UA75_13560.
Malonyl-CoA <=> 3-Hydroxyhexadeca-4,6,8,10,12,14-hexaenoyl-[acp]. 8 Malonyl-CoA + 7 NADPH + 7 H+ + Acyl-carrier protein <=> 3-Hydroxyhexadeca-4,6,8,10,12,14-hexaenoyl-[acp] + 8 CoA + 8 CO2 + 6 H2O + 7 NADP+ (R11435). Catalysed by enediyne polyketide synthase: UA75_19075.
Acetoacetyl-CoA <=> Acetoacetate. ATP + Acetoacetate + CoA <=> AMP + Diphosphate + Acetoacetyl-CoA (R01357, EC 6.2.1.16). Catalysed by acetoacetyl-CoA synthetase: UA75_00810.
Acetoacetyl-CoA <=> (S)-3-Hydroxybutanoyl-CoA. (S)-3-Hydroxybutanoyl-CoA + NADP+ <=> Acetoacetyl-CoA + NADPH + H+ (R01976, EC 1.1.1.157). Catalysed by 3-hydroxybutyryl-CoA dehydrogenase: UA75_17075, UA75_20190.
Butanoyl-CoA <=> Crotonoyl-CoA. Butanoyl-CoA + NADP+ <=> Crotonoyl-CoA + NADPH + H+ (R09738, EC 1.3.1.86). Catalysed by crotonyl-CoA reductase: UA75_17085, UA75_17830.
3-Oxopropanoate <=> beta-Alanine. beta-Alanine + 2-Oxoglutarate <=> 3-Oxopropanoate + L-Glutamate (R00908, EC 2.6.1.19). Catalysed by 4-aminobutyrate aminotransferase: UA75_11730.
Propanoyl-CoA <=> 2-Methylacetoacetyl-CoA. Propanoyl-CoA + Acetyl-CoA <=> CoA + 2-Methylacetoacetyl-CoA (R00927, EC 2.3.1.16). Catalysed by acetyl-CoA acyltransferase: UA75_11785, UA75_24250.
Propanoyl-CoA <=> Enzyme N6-(S-propyldihydrolipoyl)lysine. Propanoyl-CoA + Enzyme N6-(dihydrolipoyl)lysine <=> CoA + Enzyme N6-(S-propyldihydrolipoyl)lysine (R10998, EC 2.3.1.168). Catalysed by 2-oxoisovalerate dehydrogenase E2 component (dihydrolipoyl transacylase): UA75_30460.
2-Chloro-3-oxoadipate <=> 2,5-Dichloro-4-oxohex-2-enedioate. 2,5-Dichloro-4-oxohex-2-enedioate + 2 NADH + 2 H+ <=> 2-Chloro-3-oxoadipate + Hydrochloric acid + 2 NAD+ (R06848, EC 1.3.1.32). Catalysed by maleylacetate reductase: UA75_15105.
L-Glutamate <=> L-Glutamine. L-Glutamine + H2O <=> L-Glutamate + Ammonia (R00256, EC 3.5.1.2, 6.3.5.5). Catalysed by carbamoyl-phosphate synthase large subunit: UA75_12290, UA75_17690; carbamoyl-phosphate synthase small subunit: UA75_12285; phosphoribosylformylglycinamidine synthase subunit PurQ / glutaminase: UA75_29785.
L-Glutamate <=> D-Glutamate (R00260, EC 5.1.1.3). Catalysed by glutamate racemase: UA75_06240.
2-Oxoglutarate <=> L-Glutamate. 2 L-Glutamate + NADP+ <=> L-Glutamine + 2-Oxoglutarate + NADPH + H+ (R00114, EC 1.4.1.13). Catalysed by glutamate synthase (NADPH) large chain: UA75_21820; glutamate synthase (NADPH) small chain: UA75_21815.
L-Glutamate <=> (S)-1-Pyrroline-5-carboxylate. (S)-1-Pyrroline-5-carboxylate + NAD+ + 2 H2O <=> L-Glutamate + NADH + H+ (R00707, EC 1.2.1.88). Catalysed by 1-pyrroline-5-carboxylate dehydrogenase: UA75_27070.
2-Oxoglutarate <=> L-Glutamate. L-Glutamate + NAD+ + H2O <=> 2-Oxoglutarate + Ammonia + NADH + H+ (R00243, EC 1.4.1.2, 1.4.1.3). Catalysed by glutamate dehydrogenase (NAD(P)+): UA75_06905; glutamate dehydrogenase: UA75_07850.
(4R)-4-Hydroxy-2-oxoglutarate <=> L-erythro-4-Hydroxyglutamate. L-erythro-4-Hydroxyglutamate + 2-Oxoglutarate <=> (4R)-4-Hydroxy-2-oxoglutarate + L-Glutamate (R05052, EC 2.6.1.1). Catalysed by aspartate aminotransferase: UA75_02910.
L-erythro-4-Hydroxyglutamate <=> L-1-Pyrroline-3-hydroxy-5-carboxylate. L-1-Pyrroline-3-hydroxy-5-carboxylate + NAD+ + 2 H2O <=> L-erythro-4-Hydroxyglutamate + NADH + H+ (R04444, EC 1.2.1.88). Catalysed by 1-pyrroline-5-carboxylate dehydrogenase: UA75_27070.
L-erythro-4-Hydroxyglutamate <=> L-1-Pyrroline-3-hydroxy-5-carboxylate. L-1-Pyrroline-3-hydroxy-5-carboxylate + NADP+ + 2 H2O <=> L-erythro-4-Hydroxyglutamate + NADPH + H+ (R04445, EC 1.2.1.88). Catalysed by 1-pyrroline-5-carboxylate dehydrogenase: UA75_27070.
L-erythro-4-Hydroxyglutamate <=> L-4-Hydroxyglutamate semialdehyde. L-erythro-4-Hydroxyglutamate + NADH + H+ <=> L-4-Hydroxyglutamate semialdehyde + NAD+ + H2O (R05051, EC 1.2.1.88). Catalysed by 1-pyrroline-5-carboxylate dehydrogenase: UA75_27070.
Glyoxylate <=> Glycolate. Glycolate + Acceptor <=> Glyoxylate + Reduced acceptor (R00476, EC 1.1.99.14). Catalysed by glycolate dehydrogenase FAD-linked subunit: UA75_30030.
L-Serine + Glyoxylate <=> Glycine + Hydroxypyruvate. L-Serine + Pyruvate <=> Hydroxypyruvate + L-Alanine (R00585, EC 2.6.1.51). Catalysed by alanine-glyoxylate transaminase / serine-glyoxylate transaminase / serine-pyruvate transaminase: UA75_10300.
Glycine <=> L-Threonine. L-Threonine <=> Glycine + Acetaldehyde (R00751, EC 4.1.2.48). Catalysed by threonine aldolase: UA75_29860.
Acetate <=> Acetyl adenylate. ATP + Acetate <=> Diphosphate + Acetyl adenylate (R00316, EC 6.2.1.1). Catalysed by acetyl-CoA synthetase: UA75_01320.
Acetyl adenylate <=> Acetyl-CoA. Acetyl adenylate + CoA <=> AMP + Acetyl-CoA (R00236, EC 6.2.1.1). Catalysed by acetyl-CoA synthetase: UA75_01320.
Acetaldehyde <=> Acetate. Acetaldehyde + NAD+ + H2O <=> Acetate + NADH + H+ (R00710, EC 1.2.1.3). Catalysed by aldehyde dehydrogenase (NAD+): UA75_07935, UA75_13660, UA75_14970, UA75_27945.
Acetyl phosphate <=> Acetate. Acetyl phosphate + H2O <=> Acetate + Orthophosphate (R00317, EC 3.6.1.7). Catalysed by acylphosphatase: UA75_26120.
Pyruvate <=> L-Cysteine. L-Cysteine + H2O <=> Hydrogen sulfide + Pyruvate + Ammonia (R00782, EC 4.4.1.1, 4.4.1.28). Catalysed by cystathionine gamma-lyase: UA75_26390; L-cysteine desulfidase: UA75_02460.
L-Cystine <=> Thiocysteine. L-Cystine + H2O <=> Pyruvate + Ammonia + Thiocysteine (R02408, EC 4.4.1.1). Catalysed by cystathionine gamma-lyase: UA75_26390.
L-Cysteate <=> 3-Sulfopyruvate. L-Cysteate + 2-Oxoglutarate <=> 3-Sulfopyruvate + L-Glutamate (R02433, EC 2.6.1.1). Catalysed by aspartate aminotransferase: UA75_02910.
D-Alanine <=> D-Alanyl-D-alanine. ATP + 2 D-Alanine <=> ADP + Orthophosphate + D-Alanyl-D-alanine (R01150, EC 6.3.2.4). Catalysed by D-alanine-D-alanine ligase: UA75_19705, UA75_26370, UA75_30810.
Pyruvate <=> Mercaptopyruvate. Mercaptopyruvate + Thioredoxin <=> Hydrogen sulfide + Pyruvate + Thioredoxin disulfide (R03105, EC 2.8.1.2). Catalysed by thiosulfate/3-mercaptopyruvate sulfurtransferase: UA75_08710, UA75_29675.
Pyruvate <=> Acetate. Pyruvate + Ubiquinone + H2O <=> Acetate + Ubiquinol + CO2 (R03145, EC 1.2.5.1). Catalysed by pyruvate dehydrogenase (quinone): UA75_20105.
3-Sulfinylpyruvate <=> 3-Sulfino-L-alanine. 3-Sulfino-L-alanine + 2-Oxoglutarate <=> 3-Sulfinylpyruvate + L-Glutamate (R02619, EC 2.6.1.1). Catalysed by aspartate aminotransferase: UA75_02910.
L-Cysteine + [Enzyme]-cysteine <=> [Enzyme]-S-sulfanylcysteine. [Enzyme]-cysteine + L-Cysteine <=> [Enzyme]-S-sulfanylcysteine + L-Alanine (R07460, EC 2.8.1.7). Catalysed by cysteine desulfurase: UA75_06445.
3-Sulfino-L-alanine <=> Hypotaurine. 3-Sulfino-L-alanine <=> Hypotaurine + CO2 (R02466, EC 4.1.1.15). Catalysed by glutamate decarboxylase: UA75_14890.
Taurine <=> L-Cysteate. L-Cysteate <=> Taurine + CO2 (R01682, EC 4.1.1.15). Catalysed by glutamate decarboxylase: UA75_14890.
Mercaptopyruvate <=> L-Cysteine. L-Cysteine + 2-Oxoglutarate <=> Mercaptopyruvate + Glutamate (R00896, EC 2.6.1.1). Catalysed by aspartate aminotransferase: UA75_02910.
Phosphoenolpyruvate <=> Pyruvate. Nucleoside triphosphate + Pyruvate <=> NDP + Phosphoenolpyruvate (R02320, EC 2.7.1.40). Catalysed by pyruvate kinase: UA75_21795.
Phosphoenolpyruvate <=> Enolpyruvoyl-2-diphospho-5'-guanosine. Phosphoenolpyruvate + GTP <=> Enolpyruvoyl-2-diphospho-5'-guanosine + Diphosphate (R12646, EC 2.7.7.105). Catalysed by 2-phospho-L-lactate/phosphoenolpyruvate guanylyltransferase: UA75_26405.
Enolpyruvoyl-2-diphospho-5'-guanosine <=> Dehydro coenzyme F420-0. Enolpyruvoyl-2-diphospho-5'-guanosine + 7,8-Didemethyl-8-hydroxy-5-deazariboflavin <=> GMP + Dehydro coenzyme F420-0 (R12648, EC 2.7.8.28). Catalysed by LPPG:FO 2-phospho-L-lactate transferase: UA75_27200.
Dehydro coenzyme F420-0 <=> Coenzyme F420-0. Coenzyme F420-0 + FMN <=> Dehydro coenzyme F420-0 + Reduced FMN (R12720, EC 1.3.8.17). Catalysed by dehydro coenzyme F420 reductase / coenzyme F420-0:L-glutamate ligase / coenzyme F420-1:gamma-L-glutamate ligase: UA75_27205.
Oxaloacetate <=> L-Aspartate. L-Aspartate + H2O + Oxygen <=> Oxaloacetate + Ammonia + Hydrogen peroxide (R00357, EC 1.4.3.16). Catalysed by L-aspartate oxidase: UA75_09805.
2-Oxoglutarate <=> Succinyl-CoA. 2-Oxoglutarate + CoA + NAD+ <=> Succinyl-CoA + CO2 + NADH + H+ (R08549, EC 1.2.1.105). Catalysed by dihydrolipoyl dehydrogenase: UA75_06125, UA75_25645; multifunctional 2-oxoglutarate metabolism enzyme: UA75_26860.
D-Glutamate <=> D-Glutamine. D-Glutamine + H2O <=> D-Glutamate + Ammonia (R01579, EC 3.5.1.2). Catalysed by phosphoribosylformylglycinamidine synthase subunit PurQ / glutaminase: UA75_29785.
2-Hydroxy-2,4-pentadienoate <=> 2-Hydroxy-6-oxonona-2,4-diene-1,9-dioate. 2-Hydroxy-2,4-pentadienoate + Succinate <=> 2-Hydroxy-6-oxonona-2,4-diene-1,9-dioate + H2O (R02603, EC 3.7.1.14). Catalysed by 2-hydroxy-6-oxonona-2,4-dienedioate hydrolase: UA75_05770.
2-Methylpropanoyl-CoA <=> 2-Methylprop-2-enoyl-CoA. 2-Methylpropanoyl-CoA + Acceptor <=> 2-Methylprop-2-enoyl-CoA + Reduced acceptor (R02661, EC 1.3.8.5, 1.3.8.7). Catalysed by acyl-CoA dehydrogenase: UA75_13565; short-chain 2-methylacyl-CoA dehydrogenase: UA75_26745.
2-Methylprop-2-enoyl-CoA <=> (S)-3-Hydroxyisobutyryl-CoA. 2-Methylprop-2-enoyl-CoA + H2O <=> (S)-3-Hydroxyisobutyryl-CoA (R04224, EC 4.2.1.17). Catalysed by enoyl-CoA hydratase: UA75_06365.
(S)-Methylmalonate semialdehyde <=> Methylmalonate. (S)-Methylmalonate semialdehyde + NAD+ + H2O <=> Methylmalonate + NADH + H+ (R03869, EC 1.2.1.3). Catalysed by aldehyde dehydrogenase (NAD+): UA75_07935, UA75_13660, UA75_14970, UA75_27945.
2-Methylpropanoyl-CoA <=> [Dihydrolipoyllysine-residue (2-methylpropanoyl)transferase] S-(2-methylpropanoyl)dihydrolipoyllysine. 2-Methylpropanoyl-CoA + Enzyme N6-(dihydrolipoyl)lysine <=> CoA + [Dihydrolipoyllysine-residue (2-methylpropanoyl)transferase] S-(2-methylpropanoyl)dihydrolipoyllysine (R02662, EC 2.3.1.168). Catalysed by 2-oxoisovalerate dehydrogenase E2 component (dihydrolipoyl transacylase): UA75_30460.
Phenylpyruvate <=> 2-Hydroxyphenylacetate. Phenylpyruvate + Oxygen <=> 2-Hydroxyphenylacetate + CO2 (R01372, EC 1.13.11.27). Catalysed by 4-hydroxyphenylpyruvate dioxygenase: UA75_04105.
2-Phenylacetamide <=> Phenylacetic acid. 2-Phenylacetamide + H2O <=> Phenylacetic acid + Ammonia (R02540, EC 3.5.1.4). Catalysed by amidase: UA75_10280.
Maleylpyruvate <=> 3-Fumarylpyruvate (R03868, EC 5.2.1.4). Catalysed by maleylpyruvate isomerase: UA75_22190.
L-Phenylalanine <=> Phenethylamine. L-Phenylalanine <=> Phenethylamine + CO2 (R00699, EC 4.1.1.28). Catalysed by aromatic-L-amino-acid/L-tryptophan decarboxylase: UA75_21780.
3-(4-Hydroxyphenyl)pyruvate <=> (S)-4-Hydroxymandelate. 3-(4-Hydroxyphenyl)pyruvate + Oxygen <=> (S)-4-Hydroxymandelate + CO2 (R06632, EC 1.13.11.46). Catalysed by 4-hydroxymandelate synthase: UA75_15380.
(S)-4-Hydroxymandelate <=> 4-Hydroxyphenylglyoxylate. (S)-4-Hydroxymandelate + Oxygen <=> 4-Hydroxyphenylglyoxylate + Hydrogen peroxide (R06633, EC 1.1.3.46). Catalysed by 4-hydroxymandelate oxidase: UA75_15340.
4-Hydroxyphenylglyoxylate <=> L-4-Hydroxyphenylglycine. 4-Hydroxyphenylglyoxylate + L-Tyrosine <=> L-4-Hydroxyphenylglycine + 3-(4-Hydroxyphenyl)pyruvate (R06626, EC 2.6.1.103). Catalysed by (S)-3,5-dihydroxyphenylglycine transaminase: UA75_15375.
4-Hydroxyphenylacetate <=> 3,4-Dihydroxyphenylacetate. 4-Hydroxyphenylacetate + Oxygen + NADH + H+ <=> 3,4-Dihydroxyphenylacetate + NAD+ + H2O (R02698, EC 1.14.14.9). Catalysed by 4-hydroxyphenylacetate 3-monooxygenase: UA75_20985.
Mandelonitrile <=> Prunasin. Prunasin + H2O <=> Mandelonitrile + D-Glucose (R02558, EC 3.2.1.21). Catalysed by beta-glucosidase: UA75_07315; beta-glucosidase: UA75_06755, UA75_11895, UA75_21550, UA75_24100.
Prunasin <=> Amygdalin. Prunasin + D-Glucose <=> Amygdalin + H2O (R02985, EC 3.2.1.21). Catalysed by beta-glucosidase: UA75_07315; beta-glucosidase: UA75_06755, UA75_11895, UA75_21550, UA75_24100.
Isoquercitrin <=> Rutin. Rutin + H2O <=> Isoquercitrin + beta-L-Rhamnose (R13063, EC 3.2.1.40). Catalysed by alpha-L-rhamnosidase: UA75_18435, UA75_20890.
Quercetin <=> Isoquercitrin. Isoquercitrin + H2O <=> Quercetin + beta-D-Glucose (R13065, EC 3.2.1.21). Catalysed by beta-glucosidase: UA75_07315; beta-glucosidase: UA75_06755, UA75_11895, UA75_21550, UA75_24100.
Itaconate <=> Itaconyl-CoA. ATP + Itaconate + CoA <=> ADP + Orthophosphate + Itaconyl-CoA (R02404, EC 6.2.1.5). Catalysed by succinyl-CoA synthetase alpha subunit: UA75_28215; succinyl-CoA synthetase beta subunit: UA75_28220.
D-Fructose 6-phosphate <=> D-Fructose 1,6-bisphosphate. Diphosphate + D-Fructose 6-phosphate <=> Orthophosphate + D-Fructose 1,6-bisphosphate (R00764, EC 2.7.1.90). Catalysed by ATP-dependent phosphofructokinase / diphosphate-dependent phosphofructokinase: UA75_25395.
GTP <=> Guanosine 3'-diphosphate 5'-triphosphate. ATP + GTP <=> AMP + Guanosine 3'-diphosphate 5'-triphosphate (R00429, EC 2.7.6.5). Catalysed by GTP diphosphokinase / guanosine-3',5'-bis(diphosphate) 3'-diphosphatase: UA75_11185; GTP pyrophosphokinase: UA75_22725.
Guanosine 3'-diphosphate 5'-triphosphate <=> Guanosine 3',5'-bis(diphosphate). Guanosine 3'-diphosphate 5'-triphosphate + H2O <=> Guanosine 3',5'-bis(diphosphate) + Orthophosphate (R03409, EC 3.6.1.11, 3.6.1.40). Catalysed by exopolyphosphatase / guanosine-5'-triphosphate,3'-diphosphate pyrophosphatase: UA75_03850, UA75_24055.
Guanosine 3',5'-bis(diphosphate) <=> GDP. Guanosine 3',5'-bis(diphosphate) + H2O <=> GDP + Diphosphate (R00336, EC 3.1.7.2). Catalysed by GTP diphosphokinase / guanosine-3',5'-bis(diphosphate) 3'-diphosphatase: UA75_11185.
GDP <=> GTP. GTP + Pyruvate <=> GDP + Phosphoenolpyruvate (R00430, EC 2.7.1.40). Catalysed by pyruvate kinase: UA75_21795.
GTP <=> 3',5'-Cyclic GMP. GTP <=> 3',5'-Cyclic GMP + Diphosphate (R00434, EC 4.6.1.1). Catalysed by adenylate cyclase, class 2: UA75_11265.
Guanine <=> GMP. GMP + Diphosphate <=> Guanine + 5-Phospho-alpha-D-ribose 1-diphosphate (R01229, EC 2.4.2.8). Catalysed by hypoxanthine phosphoribosyltransferase: UA75_01540.
Xanthine <=> Xanthosine 5'-phosphate. Xanthosine 5'-phosphate + Diphosphate <=> Xanthine + 5-Phospho-alpha-D-ribose 1-diphosphate (R02142, EC 2.4.2.8). Catalysed by hypoxanthine phosphoribosyltransferase: UA75_01540.
Xanthosine 5'-phosphate <=> Xanthosine. Xanthosine 5'-phosphate + H2O <=> Xanthosine + Orthophosphate (R02719, EC 3.1.3.5). Catalysed by 5'-nucleotidase: UA75_28930; 5'/3'-nucleotidase: UA75_23990; 5'-nucleotidase / UDP-sugar diphosphatase: UA75_05095.
Xanthosine <=> Xanthine. Xanthosine + Orthophosphate <=> Xanthine + alpha-D-Ribose 1-phosphate (R02297, EC 2.4.2.1). Catalysed by purine-nucleoside phosphorylase: UA75_27805.
dGTP <=> dGMP. dGTP + H2O <=> dGMP + Diphosphate (R01855, EC 3.6.1.-). Catalysed by XTP/dITP diphosphohydrolase: UA75_06260.
dGTP <=> Deoxyguanosine. dGTP + H2O <=> Deoxyguanosine + Triphosphate (R01856, EC 3.1.5.1). Catalysed by dGTPase: UA75_12675, UA75_24945.
Deoxyguanosine <=> dGMP. dGMP + H2O <=> Deoxyguanosine + Orthophosphate (R01968, EC 3.1.3.5). Catalysed by 5'-nucleotidase: UA75_28930; 5'/3'-nucleotidase: UA75_23990; 5'-nucleotidase / UDP-sugar diphosphatase: UA75_05095.
Deoxyguanosine <=> Guanine. Deoxyguanosine + Orthophosphate <=> Guanine + 2-Deoxy-D-ribose 1-phosphate (R01969, EC 2.4.2.1). Catalysed by purine-nucleoside phosphorylase: UA75_27805.
Tetrahydrofolate <=> 10-Formyltetrahydrofolate. 10-Formyltetrahydrofolate + H2O <=> Formate + Tetrahydrofolate (R00944, EC 3.5.1.10). Catalysed by formyltetrahydrofolate deformylase: UA75_02160.
Folinic acid <=> 5,10-Methenyltetrahydrofolate. ATP + Folinic acid + H+ <=> ADP + Orthophosphate + 5,10-Methenyltetrahydrofolate (R02301, EC 6.3.3.2). Catalysed by 5-formyltetrahydrofolate cyclo-ligase: UA75_03360.
Tetrahydrofolate <=> 10-Formyltetrahydrofolate. L-Methionyl-tRNA + 10-Formyltetrahydrofolate <=> Tetrahydrofolate + N-Formylmethionyl-tRNA (R03940, EC 2.1.2.9). Catalysed by methionyl-tRNA formyltransferase: UA75_12355.
Tetrahydrofolate <=> 5,10-Methenyltetrahydrofolate. 5'-Phosphoribosylglycinamide + 5,10-Methenyltetrahydrofolate + H2O <=> 5'-Phosphoribosyl-N-formylglycinamide + Tetrahydrofolate (R04326, EC 2.1.2.2). Catalysed by phosphoribosylglycinamide formyltransferase 1: UA75_28200.
L-Methionine <=> Methanethiol. O-Acetyl-L-homoserine + Methanethiol <=> L-Methionine + Acetate (R00651, EC 2.5.1.49). Catalysed by O-acetylhomoserine (thiol)-lyase: UA75_23730.
Thiosulfate <=> Sulfite. Thiosulfate + Cyanide ion <=> Sulfite + Thiocyanate (R01931, EC 2.8.1.1). Catalysed by thiosulfate/3-mercaptopyruvate sulfurtransferase: UA75_08710, UA75_29675.
Adenylyl sulfate <=> P1,P4-Bis(5'-adenosyl)tetraphosphate. Adenylyl sulfate + ATP <=> Sulfate + P1,P4-Bis(5'-adenosyl)tetraphosphate (R01618, EC 2.7.7.53). Catalysed by ATP adenylyltransferase: UA75_10845.
AMP <=> Adenosine. ATP + Adenosine <=> ADP + AMP (R00185, EC 2.7.1.20). Catalysed by adenosine kinase: UA75_25570.
Adenosine <=> Adenine. Adenosine + Orthophosphate <=> Adenine + alpha-D-Ribose 1-phosphate (R01561, EC 2.4.2.1). Catalysed by purine-nucleoside phosphorylase: UA75_27805; purine-nucleoside/S-methyl-5'-thioadenosine phosphorylase / adenosine deaminase: UA75_09665.
AMP <=> Adenine. AMP + Diphosphate <=> Adenine + 5-Phospho-alpha-D-ribose 1-diphosphate (R00190, EC 2.4.2.7). Catalysed by adenine phosphoribosyltransferase: UA75_13245.
P1,P4-Bis(5'-adenosyl)tetraphosphate <=> ADP. ADP + ATP <=> Orthophosphate + P1,P4-Bis(5'-adenosyl)tetraphosphate (R00126, EC 2.7.7.53). Catalysed by ATP adenylyltransferase: UA75_10845.
ATP <=> 3',5'-Cyclic AMP. ATP <=> 3',5'-Cyclic AMP + Diphosphate (R00089, EC 4.6.1.1). Catalysed by adenylate cyclase, class 2: UA75_11265.
dATP <=> dADP. dATP + Pyruvate <=> dADP + Phosphoenolpyruvate (R01138, EC 2.7.1.40). Catalysed by pyruvate kinase: UA75_21795.
dADP <=> dAMP. ATP + dAMP <=> ADP + dADP (R01547, EC 2.7.4.3). Catalysed by adenylate kinase: UA75_03190.
dAMP <=> Deoxyadenosine. dAMP + H2O <=> Deoxyadenosine + Orthophosphate (R02088, EC 3.1.3.5). Catalysed by 5'-nucleotidase: UA75_28930; 5'/3'-nucleotidase: UA75_23990; 5'-nucleotidase / UDP-sugar diphosphatase: UA75_05095.
Deoxyadenosine <=> Deoxyinosine. Deoxyadenosine + H2O <=> Deoxyinosine + Ammonia (R02556, EC 3.5.4.4). Catalysed by adenosine deaminase: UA75_28000.
Deoxyadenosine <=> Adenine. Deoxyadenosine + Orthophosphate <=> Adenine + 2-Deoxy-D-ribose 1-phosphate (R02557, EC 2.4.2.1). Catalysed by purine-nucleoside phosphorylase: UA75_27805.
Methanesulfonic acid <=> Sulfite. Methanesulfonic acid + Reduced FMN + Oxygen <=> FMN + Sulfite + H2O + Formaldehyde (R10206, EC 1.14.14.34, 1.14.14.5). Catalysed by FMN reductase: UA75_01115, UA75_15090, UA75_18385.
Cob(I)yrinate a,c diamide <=> Adenosyl cobyrinate a,c diamide. Cob(I)yrinate a,c diamide + ATP <=> Adenosyl cobyrinate a,c diamide + Triphosphate (R05220, EC 2.5.1.17). Catalysed by cob(I)alamin adenosyltransferase: UA75_07085.
1-(5'-Phosphoribosyl)-5-amino-4-imidazolecarboxamide <=> 5-Amino-4-imidazolecarboxyamide. 1-(5'-Phosphoribosyl)-5-amino-4-imidazolecarboxamide + Diphosphate <=> 5-Amino-4-imidazolecarboxyamide + 5-Phospho-alpha-D-ribose 1-diphosphate (R04378, EC 2.4.2.7). Catalysed by adenine phosphoribosyltransferase: UA75_13245.
Hypoxanthine <=> Deoxyinosine. Deoxyinosine + Orthophosphate <=> Hypoxanthine + 2-Deoxy-D-ribose 1-phosphate (R02748, EC 2.4.2.1). Catalysed by purine-nucleoside phosphorylase: UA75_27805.
IMP <=> Hypoxanthine. IMP + Diphosphate <=> Hypoxanthine + 5-Phospho-alpha-D-ribose 1-diphosphate (R01132, EC 2.4.2.8). Catalysed by hypoxanthine phosphoribosyltransferase: UA75_01540.
IMP <=> GMP. IMP + Ammonia + NADP+ <=> GMP + NADPH + H+ (R01134, EC 1.7.1.7). Catalysed by GMP reductase: UA75_04200.
Dimethylallyl diphosphate <=> tRNA containing 6-isopentenyladenosine. Dimethylallyl diphosphate + tRNA adenine <=> Diphosphate + tRNA containing 6-isopentenyladenosine (R01122, EC 2.5.1.75). Catalysed by tRNA dimethylallyltransferase: UA75_08585.
3-Methyl-2-oxobutanoic acid <=> [Dihydrolipoyllysine-residue (2-methylpropanoyl)transferase] S-(2-methylpropanoyl)dihydrolipoyllysine. 3-Methyl-2-oxobutanoic acid + Enzyme N6-(lipoyl)lysine <=> [Dihydrolipoyllysine-residue (2-methylpropanoyl)transferase] S-(2-methylpropanoyl)dihydrolipoyllysine + CO2 (R01701, EC 1.2.4.4). Catalysed by 2-oxoisovalerate dehydrogenase E1 component subunit alpha: UA75_30450; 2-oxoisovalerate dehydrogenase E1 component subunit beta: UA75_30455; 2-oxoisovalerate dehydrogenase E1 component: UA75_21855.
2-Oxobutanoate <=> 2-(alpha-Hydroxypropyl)thiamine diphosphate. 2-Oxobutanoate + Thiamin diphosphate <=> 2-(alpha-Hydroxypropyl)thiamine diphosphate + CO2 (R10996, EC 1.2.4.4). Catalysed by 2-oxoisovalerate dehydrogenase E1 component subunit alpha: UA75_30450; 2-oxoisovalerate dehydrogenase E1 component subunit beta: UA75_30455; 2-oxoisovalerate dehydrogenase E1 component: UA75_21855.
2-(alpha-Hydroxypropyl)thiamine diphosphate <=> Enzyme N6-(S-propyldihydrolipoyl)lysine. 2-(alpha-Hydroxypropyl)thiamine diphosphate + Enzyme N6-(lipoyl)lysine <=> Enzyme N6-(S-propyldihydrolipoyl)lysine + Thiamin diphosphate (R10997, EC 1.2.4.4). Catalysed by 2-oxoisovalerate dehydrogenase E1 component subunit alpha: UA75_30450; 2-oxoisovalerate dehydrogenase E1 component subunit beta: UA75_30455; 2-oxoisovalerate dehydrogenase E1 component: UA75_21855.
(S)-3-Methyl-2-oxopentanoic acid <=> [Dihydrolipoyllysine-residue (2-methylpropanoyl)transferase] S-(2-methylbutanoyl)dihydrolipoyllysine. (S)-3-Methyl-2-oxopentanoic acid + Enzyme N6-(lipoyl)lysine <=> [Dihydrolipoyllysine-residue (2-methylpropanoyl)transferase] S-(2-methylbutanoyl)dihydrolipoyllysine + CO2 (R04225, EC 1.2.4.4). Catalysed by 2-oxoisovalerate dehydrogenase E1 component subunit alpha: UA75_30450; 2-oxoisovalerate dehydrogenase E1 component subunit beta: UA75_30455; 2-oxoisovalerate dehydrogenase E1 component: UA75_21855.
(S)-2-Methylbutanoyl-CoA <=> [Dihydrolipoyllysine-residue (2-methylpropanoyl)transferase] S-(2-methylbutanoyl)dihydrolipoyllysine. (S)-2-Methylbutanoyl-CoA + Enzyme N6-(dihydrolipoyl)lysine <=> CoA + [Dihydrolipoyllysine-residue (2-methylpropanoyl)transferase] S-(2-methylbutanoyl)dihydrolipoyllysine (R03174, EC 2.3.1.168). Catalysed by 2-oxoisovalerate dehydrogenase E2 component (dihydrolipoyl transacylase): UA75_30460.
alpha-D-Glucose <=> D-Fructose (R00878, EC 5.3.1.5). Catalysed by xylose isomerase: UA75_27675.
D-Fructose <=> D-Fructose 6-phosphate. ATP + D-Fructose <=> ADP + D-Fructose 6-phosphate (R00760, EC 2.7.1.4). Catalysed by fructokinase: UA75_28765.
D-Fructose 1-phosphate <=> Glycerone phosphate. D-Fructose 1-phosphate <=> Glycerone phosphate + D-Glyceraldehyde (R02568, EC 4.1.2.13). Catalysed by fructose-bisphosphate aldolase, class II: UA75_20320, UA75_29990.
D-Fructose 1-phosphate <=> D-Fructose 1,6-bisphosphate. ATP + D-Fructose 1-phosphate <=> ADP + D-Fructose 1,6-bisphosphate (R13203, EC 2.7.1.56). Catalysed by 1-phosphofructokinase: UA75_17225, UA75_23995.
D-Fructose <=> D-Fructose 1-phosphate. Protein N(pi)-phospho-L-histidine + D-Fructose <=> Protein histidine + D-Fructose 1-phosphate (R03232, EC 2.7.1.202). Catalysed by fructose PTS system EIIA component: UA75_17220; fructose PTS system EIIBC or EIIC component: UA75_17215.
alpha-D-Glucose <=> beta-D-Glucose (R01602, EC 5.1.3.3). Catalysed by aldose 1-epimerase: UA75_28775.
beta-D-Glucose <=> beta-D-Glucose 6-phosphate. ATP + beta-D-Glucose <=> ADP + beta-D-Glucose 6-phosphate (R01600, EC 2.7.1.2). Catalysed by glucokinase: UA75_08870, UA75_25420, UA75_30015.
beta-D-Glucose <=> beta-D-Glucose 6-phosphate. Polyphosphate + beta-D-Glucose <=> Polyphosphate + beta-D-Glucose 6-phosphate (R02187, EC 2.7.1.63). Catalysed by polyphosphate glucokinase: UA75_08415.
